One subsystem of KBase model GCF_000763575.1, a genome-scale metabolic model of Thermoanaerobacter kivui: 9 reactions and 5 genes.
The model file names no subsystems; reactions are grouped by the subsystem or pathway that their identifiers have in BiGG, VMH, KEGG or MetaCyc, so a group may be only a fragment of its pathway.

1. D-ribulose 5-phosphate formate-lyase (L-3,4-dihydroxybutan-2-one 4-phosphate-forming), EC 4.1.99.12
   D-Ribulose5-phosphate => Formate + H+ + 3-4-dihydroxy-2-butanone4-phosphate  (cytosol)
   Genes: TKV_RS00115

2. 5-amino-6-(D-ribitylamino)uracil butanedionetransferase, EC 2.5.1.78
   4--1-D-Ribitylamino-5-aminouracil + 3-4-dihydroxy-2-butanone4-phosphate <=> 2 H2O + Phosphate + H+ + 6-7-Dimethyl-8--1-D-ribityllumazine  (cytosol)
   Genes: TKV_RS00120

3. 6,7-Dimethyl-8-(1-D-ribityl)lumazine:6,7-dimethyl-8-(1-D-ribityl)lumazine 2,3-butanediyltransferase, EC 2.5.1.9
   H+ + 2 6-7-Dimethyl-8--1-D-ribityllumazine => Riboflavin + 4--1-D-Ribitylamino-5-aminouracil  (cytosol)
   Genes: TKV_RS00110

4. ATP:riboflavin 5'-phosphotransferase, EC 2.7.1.26
   ATP + Riboflavin <=> ADP + FMN + H+  (cytosol)
   Genes: TKV_RS06325

5. ATP:FMN adenylyltransferase, EC 2.7.7.2
   ATP + FMN => PPi + FAD  (cytosol)
   Genes: TKV_RS06325

6. GTP 7,8-8,9-dihydrolase (diphosphate-forming), EC 3.5.4.25
   3 H2O + GTP => PPi + Formate + 3 H+ + 2,5-Diamino-6-(5'-phosphoribosylamino)-4-pyrimidineone  (cytosol)
   Genes: TKV_RS00115

7. 2,5-Diamino-6-hydroxy-4-(5-phosphoribosylamino)-pyrimidine 2-aminohydrolase, EC 3.5.4.26
   H2O + H+ + 2,5-Diamino-6-(5'-phosphoribosylamino)-4-pyrimidineone => NH3 + 5-Amino-6--5-phosphoribosylaminouracil  (cytosol)
   Genes: TKV_RS00105

8. 5-amino-6-(5-phosphoribitylamino)uracil:NADP+ 1'-oxidoreductase, EC 1.1.1.193
   NADP + 5-Amino-6--5-phosphoribitylaminouracil <=> NADPH + H+ + 5-Amino-6--5-phosphoribosylaminouracil  (cytosol)
   Genes: TKV_RS00105

9. pyrimidine phosphatase, EC 3.1.3.-, 3.1.3.104
   H2O + 5-Amino-6--5-phosphoribitylaminouracil => Phosphate + 4--1-D-Ribitylamino-5-aminouracil  (cytosol)

Subsystem: Riboflavin metabolism